One subsystem of 38293.0 (lanl/friendlyNets), a genome-scale metabolic model of Photobacterium damselae: 8 reactions and 6 genes.
The model file names no subsystems; reactions are grouped by the subsystem or pathway that their identifiers have in BiGG, VMH, KEGG or MetaCyc, so a group may be only a fragment of its pathway.

1. 5,10-methylenetetrahydrofolate:NADP+ oxidoreductase, EC 1.5.1.5
   NADP + 5-10-Methylenetetrahydrofolate ⇌ 5-10-Methenyltetrahydrofolate + NADPH  (cytosol)
   Genes: WP_106142240.1

2. 5,10-Methenyltetrahydrofolate 5-hydrolase(decyclizing), EC 3.5.4.9
   H2O + 5-10-Methenyltetrahydrofolate ⇌ H+ + 10-Formyltetrahydrofolate  (cytosol)
   Genes: WP_106142240.1

3. rxn03005, EC 2.1.2.2
   N-Formyl-GAR + 2 H+ + Tetrahydrofolate ⇌ GAR + H2O + 5-10-Methenyltetrahydrofolate  (cytosol)
   Genes: WP_154139433.1

4. S-Aminomethyldihydrolipoylprotein:(6S)-tetrahydrofolate aminomethyltransferase (ammonia-forming), EC 2.1.2.10
   H2O + 5-10-Methenyltetrahydrofolate ⇌ H+ + 5-Formyltetrahydrofolate  (cytosol)
   Genes: WP_005300693.1

5. 5-Formyltetrahydrofolate cyclo-ligase (ADP-forming), EC 6.3.3.2
   5-Formyltetrahydrofolate + ATP → ADP + Phosphate + 5-10-Methenyltetrahydrofolate  (cytosol)
   Genes: WP_086367488.1

6. Formate:tetrahydrofolate ligase (ADP-forming), EC 6.3.4.3
   ATP + Formate + Tetrahydrofolate → ADP + Phosphate + 10-Formyltetrahydrofolate  (cytosol)
   Genes: WP_154139408.1

7. 5,6,7,8-Tetrahydrofolate:NADP+ oxidoreductase, EC 1.5.1.3
   NADP + Tetrahydrofolate ⇌ NADPH + H+ + Dihydrofolate  (cytosol)
   Genes: WP_044176910.1

8. Dihydrofolate:NADP+ oxidoreductase, EC 1.5.1.3
   Dihydrofolate + NADP ⇌ Folate + NADPH + H+  (cytosol)
   Genes: WP_044176910.1

Subsystem: One carbon pool by folate